Reactions with no subsystem in Blautia hydrogenotrophica DSM 10507
Subsystem of Blautia hydrogenotrophica DSM 10507 (danielriosgarza/hungerGamesModel), a genome-scale metabolic model of Blautia hydrogenotrophica DSM 10507. It holds 19 reactions and 68 genes.

1. ATP synthase (four protons for one ATP) (ATPS4)
   ADP [cytoplasm] + 4 H+ [extracellular] + phosphate [cytoplasm] → ATP [cytoplasm] + H2O [cytoplasm] + 3 H+ [cytoplasm]
   Genes: (476272.21.peg.2376 and 476272.21.peg.2377 and 476272.21.peg.2378 and 476272.21.peg.2381 and 476272.21.peg.2382 and 476272.21.peg.2383 and 476272.21.peg.2384) or (476272.21.peg.2446 and 476272.21.peg.2447 and 476272.21.peg.2448 and 476272.21.peg.2449 and 476272.21.peg.2450 and 476272.21.peg.2451 and 476272.21.peg.2452 and 476272.21.peg.2453)

2. nitrite Reductase (NADH) (NTRIR2x), EC 1.7.1.15, 1.7.1.4
   5 H+ + 3 NADH + Nitrite → 2 H2O + 3 NAD+ + Ammonium  (cytoplasm)
   Genes: 476272.21.peg.1847 and 476272.21.peg.1848

3. Nitrite reductase (NADP) (NTRIR2y), EC 1.7.1.4
   5 H+ + 3 NADPH + Nitrite → 2 H2O + 3 NADP+ + Ammonium  (cytoplasm)
   Genes: 476272.21.peg.1847 and 476272.21.peg.1848

4. biomass525
   0.0078094 acyl carrier protein + 0.092476 Peptidoglycan polymer (n subunits) + 0.50006 L-alanine + 0.0078094 S-Adenosyl-L-methionine + 0.28827 L-argininium(1+) + 0.23468 L-asparagine + 0.23468 L-aspartate(1-) + 40.1701 ATP + 0.0078094 calcium(2+) + 0.0078094 Chloride + 0.0078094 CoA + 0.0078094 Co2+ + 0.12988 CTP + 0.0078094 Cu2+ + 0.08898 L-cysteine + 0.011747 dATP + 0.011747 dCTP + 0.011747 dGTP + DNA replication + 0.011747 dTTP + 0.0078094 FAD + 0.0078094 Fe2+ + 0.0078094 Fe3+ + 0.25601 L-glutamine + 0.25601 L-glutamate(1-) + 0.5958 Glycine + 0.2091 GTP + 34.7965 H2O + 0.092623 L-histidine + 0.28255 L-isoleucine + 0.0078094 potassium + 0.43866 L-leucine + 0.33355 L-lysinium(1+) + 0.14934 L-methionine + 0.0078094 magnesium + 0.0078094 Mn2+ + 0.0078094 NAD+ + 0.0078094 NADP+ + 0.18056 L-phenylalanine + 0.21543 L-proline + Protein biosynthesis + 0.0078094 Pyridoxal 5-phosphate + 0.0078094 Riboflavin + RNA transcription + 0.2097 L-serine + 0.0078094 sulfate + 0.24665 L-threonine + 0.055157 L-tryptophan + 0.13425 L-tyrosine + 0.092476 Undecaprenyl diphosphate + 0.14027 UTP + 0.4116 L-valine + 0.0078094 Zinc → 0.092476 Peptidoglycan polymer (n-1 subunits) + 40 ADP + 0.0078094 apoprotein + Produced biomass + 40 H+ + 39.9922 phosphate + 0.6024 Diphosphate  (cytoplasm)

5. Aconitate hydratase (ACONT), EC 4.2.1.3
   Citrate ⇌ Isocitrate  (cytoplasm)
   Genes: 476272.21.peg.2439 and 476272.21.peg.2440

6. ATP hydrolysis (ATHyd)
   ATP + H2O → ADP + phosphate  (cytoplasm)

7. hydrogen:NADP+ oxidoreductase (r07181)
   Hydrogen + NADP+ ⇌ H+ + NADPH  (cytoplasm)
   Genes: 476272.21.peg.3338

8. NADH-dependent hydrogenase (HYD)
   Hydrogen + NAD+ ⇌ H+ + NADH  (cytoplasm)
   Genes: (476272.21.peg.3339 and 476272.21.peg.3340 and 476272.21.peg.3341 and 476272.21.peg.3346 and 476272.21.peg.3347) or 476272.21.peg.3366

9. pyruvate reversible transport via proton symport (PYRt2r)
   pyruvate [extracellular] + H+ [extracellular] ⇌ pyruvate [cytoplasm] + H+ [cytoplasm]

10. Pyruvate-flavodoxin oxidoreductase (EC 1.2.7.-) (POR4)
   pyruvate + 2 Oxidized ferredoxin + CoA ⇌ Acetyl-CoA + CO2 + 2 Reduced ferredoxin + H+  (cytoplasm)
   Genes: 476272.21.peg.3794 or (476272.21.peg.2517 and 476272.21.peg.2519)

11. CODH/Acetyl-CoA synthase (Wood-Ljundahl) (CODH_ACS)
   H+ + 2 Reduced ferredoxin + CO2 + CoA + Methylcorrinoid iron sulfur protein ⇌ 2 Oxidized ferredoxin + H2O + Acetyl-CoA + Corrinoid Iron sulfur protein  (cytoplasm)
   Genes: 476272.21.peg.3320 and (476272.21.peg.3322 or 476272.21.peg.3323)

12. ferredoxin---NAD+ oxidoreductase (H+-transporting) (Rnf)
   2 Reduced ferredoxin [cytoplasm] + NAD+ [cytoplasm] + 2 H+ [cytoplasm] ⇌ 2 Oxidized ferredoxin [cytoplasm] + NADH [cytoplasm] + H+ [extracellular]
   Genes: 476272.21.peg.3530 and 476272.21.peg.3531 and 476272.21.peg.3532 and 476272.21.peg.3533 and 476272.21.peg.3534 and 476272.21.peg.3535

13. formate dehydrogenase (NAD+, ferredoxin) (FDHfdx)
   2 Formate + NAD+ + 2 Oxidized ferredoxin ⇌ 2 CO2 + NADH + H+ + 2 Reduced ferredoxin  (cytoplasm)
   Genes: 476272.21.peg.3366 and 476272.21.peg.3367 and 476272.21.peg.3368

14. 5,10-methylenetetrahydrofolate reductase (Ferredoxin) Electron bifurcating (MTHFRfdx)
   5-Methyltetrahydrofolate + 2 Reduced ferredoxin + 2 NAD+ ⇌ 5,10-Methylenetetrahydrofolate + 2 Oxidized ferredoxin + 2 NADH + H+  (cytoplasm)
   Genes: 476272.21.peg.3367

15. Ferredoxin NADH linked hydrogenase (HYDFDNrfdx)
   2 Hydrogen + NAD+ + 2 Oxidized ferredoxin ⇌ 2 Reduced ferredoxin + 3 H+ + NADH  (cytoplasm)
   Genes: (476272.21.peg.3343 and 476272.21.peg.3345) or 476272.21.peg.3365

16. 2-oxoglutarate synthase (rev) (OOR2r)
   Succinyl-CoA + CO2 + 2 Reduced ferredoxin + H+ ⇌ 2-Oxoglutarate + CoA + 2 Oxidized ferredoxin  (cytoplasm)
   Genes: (476272.21.peg.1736 and 476272.21.peg.1737 and 476272.21.peg.1738 and 476272.21.peg.1741) or (476272.21.peg.1909 and 476272.21.peg.1911) or (476272.21.peg.1197 and 476272.21.peg.1198 and 476272.21.peg.1199) or (476272.21.peg.1375 and 476272.21.peg.1376 and 476272.21.peg.1377 and 476272.21.peg.1414 and 476272.21.peg.1416 and 476272.21.peg.1417 and 476272.21.peg.1418) or (476272.21.peg.3554 and 476272.21.peg.3555 and 476272.21.peg.3556 and 476272.21.peg.3557)

17. LDH (pmid 24762045) (rxn47229), EC 1.3.1.110
   pyruvate + 2 Oxidized ferredoxin + 2 NADH ⇌ (R)-lactate + 2 Reduced ferredoxin + 2 NAD+  (cytoplasm)
   Genes: 476272.21.peg.3254 and 476272.21.peg.3255 and 476272.21.peg.3253 and 476272.21.peg.2500

18. formate:NAD+ oxidoreductase (FDH), EC 1.2.1.2
   CO2 + H+ + NADH ⇌ Formate + NAD+  (cytoplasm)
   Genes: 476272.21.peg.308

19. formate transporter (ForTrsp)
   Formate [cytoplasm] ⇌ Formate [extracellular]

Genes: 476272.21.peg.2376, 476272.21.peg.2377, 476272.21.peg.2378, 476272.21.peg.2381, 476272.21.peg.2382, 476272.21.peg.2383, 476272.21.peg.2384, 476272.21.peg.2446, 476272.21.peg.2447, 476272.21.peg.2448, 476272.21.peg.2449, 476272.21.peg.2450, 476272.21.peg.2451, 476272.21.peg.2452, 476272.21.peg.2453, 476272.21.peg.1847, 476272.21.peg.1848, 476272.21.peg.2439, 476272.21.peg.2440, 476272.21.peg.3530, 476272.21.peg.3531, 476272.21.peg.3532, 476272.21.peg.3533, 476272.21.peg.3534, 476272.21.peg.3535, 476272.21.peg.3366, 476272.21.peg.3367, 476272.21.peg.3368, 476272.21.peg.3338, 476272.21.peg.3343, 476272.21.peg.3345, 476272.21.peg.3365, 476272.21.peg.3339, 476272.21.peg.3340, 476272.21.peg.3341, 476272.21.peg.3346, 476272.21.peg.3347, 476272.21.peg.3320, 476272.21.peg.3322, 476272.21.peg.3323, 476272.21.peg.1736, 476272.21.peg.1737, 476272.21.peg.1738, 476272.21.peg.1741, 476272.21.peg.1909, 476272.21.peg.1911, 476272.21.peg.1197, 476272.21.peg.1198, 476272.21.peg.1199, 476272.21.peg.1375, 476272.21.peg.1376, 476272.21.peg.1377, 476272.21.peg.1414, 476272.21.peg.1416, 476272.21.peg.1417, 476272.21.peg.1418, 476272.21.peg.3554, 476272.21.peg.3555, 476272.21.peg.3556, 476272.21.peg.3557, 476272.21.peg.3794, 476272.21.peg.2517, 476272.21.peg.2519, 476272.21.peg.3254, 476272.21.peg.3255, 476272.21.peg.3253, 476272.21.peg.2500, 476272.21.peg.308